GCA_030284685.1 (dienerlab/2026_strain_course): L-ornithine biosynthesis I
Organism: an organism or community that the file does not name
4 reactions and 5 genes.

1. N2-Acetyl-L-ornithine:2-oxoglutarate aminotransferase, EC 2.6.1.11
   2-Oxoglutarate + N-Acetylornithine <=> L-Glutamate + 2-Acetamido-5-oxopentanoate  (cytosol)
   Genes: JASUZV010000006_1_51
   KEGG R02283; MetaNetX MNXR95388

2. Acetyl-CoA:L-glutamate N-acetyltransferase, EC 2.3.1.1
   Acetyl-CoA + L-Glutamate => H+ + CoA + N-Acetyl-L-glutamate  (cytosol)
   Genes: JASUZV010000006_1_49 or JASUZV010000010_1_70
   KEGG R00259; MetaNetX MNXR95259

3. ATP:N-acetyl-L-glutamate 5-phosphotransferase, EC 2.7.2.8
   ATP + N-Acetyl-L-glutamate <=> ADP + n-acetylglutamyl-phosphate  (cytosol)
   Genes: JASUZV010000006_1_50
   KEGG R02649; MetaNetX MNXR95256

4. N-acetyl-L-glutamate-5-semialdehyde:NADP+ 5-oxidoreductase (phosphrylating), EC 1.2.1.38
   Phosphate + NADP + 2-Acetamido-5-oxopentanoate <=> H+ + NADPH + n-acetylglutamyl-phosphate  (cytosol)
   Genes: JASUZV010000006_1_48
   KEGG R03443; MetaNetX MNXR95530

Genes: JASUZV010000006_1_49, JASUZV010000010_1_70, JASUZV010000006_1_51, JASUZV010000006_1_50, JASUZV010000006_1_48